bin34.mdl (vicru93/Community-scale-metabolic-modelling-in-AD): Amino sugar and nucleotide sugar metabolism
Organism: an organism or community that the file does not name
7 reactions and 6 genes.
The model file names no subsystems; reactions are grouped by the subsystem or pathway that their identifiers have in BiGG, VMH, KEGG or MetaCyc, so a group may be only a fragment of its pathway.

1. Acetyl-CoA:D-glucosamine-1-phosphate N-acetyltransferase (rxn03638_c0), EC 2.3.1.157
   Acetyl-CoA + D-Glucosamine1-phosphate → CoA + H+ + N-Acetyl-D-glucosamine1-phosphate  (cytosol)
   Genes: bin34.fa_assembly.RAST.CDS.1047

2. UTP:N-acetyl-alpha-D-glucosamine-1-phosphate uridylyltransferase (rxn00293_c0), EC 2.7.7.23
   UTP + N-Acetyl-D-glucosamine1-phosphate → PPi + UDP-N-acetylglucosamine  (cytosol)
   Genes: bin34.fa_assembly.RAST.CDS.1047

3. UDP-N-acetyl-D-glucosamine 2-epimerase (rxn00292_c0), EC 5.1.3.14, 3.2.1.183
   H2O + UDP-N-acetylglucosamine → UDP + N-Acetyl-D-mannosamine  (cytosol)
   Genes: bin34.fa_assembly.RAST.CDS.151_mRNA and bin34.fa_assembly.RAST.CDS.151

4. phosphoenolpyruvate:N-acetyl-D-mannosamine C-(1-carboxyvinyl)transferase (phosphate-hydrolysing, 2-carboxy-2-oxoethyl-forming) (rxn01316_c0), EC 2.5.1.56, 4.1.3.19
   H2O + Phosphoenolpyruvate + N-Acetyl-D-mannosamine → Phosphate + Neu5Ac  (cytosol)
   Genes: bin34.fa_assembly.RAST.CDS.1291

5. UDP-N-acetyl-D-glucosamine 2-epimerase (rxn00297_c0), EC 5.1.3.14
   UDP-N-acetylglucosamine ⇌ UDP-N-acetyl-D-mannosamine  (cytosol)
   Genes: bin34.fa_assembly.RAST.CDS.151_mRNA and bin34.fa_assembly.RAST.CDS.151

6. UDP-N-acetyl-D-glucosamine 4-epimerase (rxn00295_c0), EC 5.1.3.7, 5.1.3.2
   UDP-N-acetylglucosamine → UDP-N-acetyl-D-galactosamine  (cytosol)

7. D-Glucosamine 1-phosphate 1,6-phosphomutase (rxn01485_c0), EC 5.4.2.10
   D-Glucosamine1-phosphate ⇌ D-Glucosamine phosphate  (cytosol)
   Genes: bin34.fa_assembly.RAST.CDS.1048_mRNA and bin34.fa_assembly.RAST.CDS.1048